One subsystem of SRR9220428.asm1 (Gibbons-Lab/2021_microbiome_course_data), a genome-scale metabolic model of an organism or community that the file does not name: 25 reactions and 35 genes.
The model file names no subsystems; reactions are grouped by the subsystem or pathway that their identifiers have in BiGG, VMH, KEGG or MetaCyc, so a group may be only a fragment of its pathway.

1. Aldehyde dehydrogenase  indole 3 acetaldehyde  NADP, EC 1.2.1.5
   H2O + Indole 3 acetaldehyde + Nicotinamide adenine dinucleotide phosphate => 2 H+ + Indole 3 acetate + Nicotinamide adenine dinucleotide phosphate - reduced  (cytosol)
   Genes: k141_13_5

2. 3-deoxy-D-arabino-heptulosonate 7-phosphate synthetase, EC 2.5.1.54
   D-Erythrose 4-phosphate + H2O + Phosphoenolpyruvate => 2-Dehydro-3-deoxy-D-arabino-heptonate 7-phosphate + Phosphate  (cytosol)
   Genes: k141_15_8 or k141_180_1 or k141_94_11

3. 3-dehydroquinate synthase, EC 4.2.3.4
   2-Dehydro-3-deoxy-D-arabino-heptonate 7-phosphate => 3-Dehydroquinate + Phosphate  (cytosol)
   Genes: k141_68_100 or k141_81_26

4. 3-dehydroquinate dehydratase, irreversible, EC 4.2.1.10
   3-Dehydroquinate => 3-Dehydroshikimate + H2O  (cytosol)
   Genes: k141_15_1 or k141_81_26 or k141_94_23

5. Shikimate dehydrogenase, EC 1.1.1.25, 1.1.1.282
   3-Dehydroshikimate + H+ + Nicotinamide adenine dinucleotide phosphate - reduced <=> Nicotinamide adenine dinucleotide phosphate + Shikimate  (cytosol)
   Genes: k141_64_45 or k141_81_26 or k141_94_24

6. Shikimate kinase, EC 2.7.1.71
   ATP + Shikimate => ADP + H+ + Shikimate 5-phosphate  (cytosol)
   Genes: k141_145_6 or k141_68_100 or k141_68_99 or k141_81_26

7. 3-phosphoshikimate 1-carboxyvinyltransferase, EC 2.5.1.19
   Phosphoenolpyruvate + Shikimate 5-phosphate <=> 5-O-(1-Carboxyvinyl)-3-phosphoshikimate + Phosphate  (cytosol)
   Genes: k141_81_26

8. Chorismate synthase, EC 4.2.3.5
   5-O-(1-Carboxyvinyl)-3-phosphoshikimate => Chorismate + Phosphate  (cytosol)
   Genes: k141_99_77

9. Anthranilate synthase, EC 4.1.3.27
   Chorismate + L-Glutamine => Anthranilate + L-Glutamate + H+ + Pyruvate  (cytosol)
   Genes: k141_171_10 or k141_171_11 or k141_178_89 or k141_68_123 or (k141_171_10 and k141_171_11) or (k141_171_10 and k141_48_123) or (k141_171_10 and k141_68_123) or (k141_178_89 and k141_68_123)

10. Anthranilate phosphoribosyltransferase, EC 2.4.2.18
   Anthranilate + 5-Phospho-alpha-D-ribose 1-diphosphate => Diphosphate + N-(5-Phospho-D-ribosyl)anthranilate  (cytosol)
   Genes: k141_171_10 or k141_171_11

11. Phosphoribosylanthranilate isomerase (irreversible), EC 5.3.1.24
   N-(5-Phospho-D-ribosyl)anthranilate => 1-(2-Carboxyphenylamino)-1-deoxy-D-ribulose 5-phosphate  (cytosol)
   Genes: k141_171_12 or k141_48_124

12. Indole-3-glycerol-phosphate synthase, EC 4.1.1.48
   1-(2-Carboxyphenylamino)-1-deoxy-D-ribulose 5-phosphate + H+ => C'-(3-Indolyl)-glycerol 3-phosphate + CO2 + H2O  (cytosol)
   Genes: k141_171_12 or k141_68_123

13. Tryptophan synthase (indoleglycerol phosphate), EC 4.2.1.20
   C'-(3-Indolyl)-glycerol 3-phosphate + L-Serine => Glyceraldehyde 3-phosphate + H2O + L-Tryptophan  (cytosol)
   Genes: k141_171_13 or k141_171_14 or (k141_171_13 and k141_171_14)

14. Tryptophanase (L-tryptophan), EC 4.1.99.1
   H2O + L-Tryptophan <=> Indole + Ammonium + Pyruvate  (cytosol)
   Genes: k141_108_51

15. Tryptophan synthase (indole), EC 4.2.1.122, 4.2.1.20
   Indole + L-Serine => H2O + L-Tryptophan  (cytosol)
   Genes: k141_171_13 or (k141_171_13 and k141_171_14)

16. Tryptophan synthase (indoleglycerol phosphate), EC 4.1.2.8, 4.2.1.20
   C'-(3-Indolyl)-glycerol 3-phosphate => Glyceraldehyde 3-phosphate + Indole  (cytosol)
   Genes: k141_171_13 or k141_171_14 or (k141_171_13 and k141_171_14)

17. Phenylalanine transaminase, EC 2.6.1.1, 2.6.1.5, 2.6.1.57, 2.6.1.9
   2-Oxoglutarate + L-Phenylalanine <=> L-Glutamate + Phenylpyruvate  (cytosol)
   Genes: k141_127_6 or k141_151_85 or k141_174_31 or k141_176_45 or k141_48_121 or k141_60_109 or k141_81_6 or k141_99_113 or k141_99_38

18. Tyrosine transaminase, EC 2.6.1.1, 2.6.1.5, 2.6.1.57, 2.6.1.9
   2-Oxoglutarate + L-Tyrosine <=> 3-(4-Hydroxyphenyl)pyruvate + L-Glutamate  (cytosol)
   Genes: k141_127_6 or k141_151_85 or k141_174_31 or k141_176_45 or k141_48_121 or k141_60_109 or k141_81_6 or k141_99_113 or k141_99_38

19. Tyrosine transaminase  irreversible, EC 2.6.1.1, 2.6.1.5, 2.6.1.57, 2.6.1.9
   3-(4-Hydroxyphenyl)pyruvate + L-Glutamate => 2-Oxoglutarate + L-Tyrosine  (cytosol)
   Genes: k141_151_85 or k141_176_45

20. Chorismate mutase, EC 5.4.99.5
   Chorismate => Prephenate  (cytosol)
   Genes: k141_15_6 or k141_15_7

21. Prephenate dehydrogenase, EC 1.3.1.12
   Nicotinamide adenine dinucleotide + Prephenate => 3-(4-Hydroxyphenyl)pyruvate + CO2 + Nicotinamide adenine dinucleotide - reduced  (cytosol)
   Genes: k141_15_7

22. Prephenate dehydratase, EC 4.2.1.51, 4.2.1.91
   H+ + Prephenate => CO2 + H2O + Phenylpyruvate  (cytosol)
   Genes: k141_15_6

23. Quinate dehydrogenase, EC 1.1.1.24, 1.1.1.282
   Nicotinamide adenine dinucleotide + Quinate => 3-Dehydroquinate + H+ + Nicotinamide adenine dinucleotide - reduced  (cytosol)
   Genes: k141_94_24

24. Quinate dehydrogenase (NADP)
   Nicotinamide adenine dinucleotide phosphate + Quinate => 3-Dehydroquinate + H+ + Nicotinamide adenine dinucleotide phosphate - reduced  (cytosol)
   Genes: k141_94_24

25. Phospho-L-tyrosine phosphatase (periplasmic)
   H2O + Phosphotyrosine => Phosphate + L-Tyrosine  (periplasm)
   Genes: k141_151_83

Subsystem: Tyrosine, Tryptophan, and Phenylalanine Metabolism